One subsystem of Reduced_model_CF_WT_P6_Bio142 (LewisLabUCSD/iCHO3K), a genome-scale metabolic model of an organism or community that the file does not name: 7 reactions and 17 genes.

- h2o + nicotinamide adenine dinucleotide + 4-aminobutanal → 2 proton + nicotinamide adenine dinucleotide - reduced + 4-aminobutanoate in the mitochondrion. Aminobutyraldehyde dehydrogenase (mitochondrial) (EC 1.2.1.-, 1.2.1.19, 1.2.1.3), encoded by Aldh2.
- h2o + nicotinamide adenine dinucleotide + beta-aminopropion aldehyde → 2 proton + nicotinamide adenine dinucleotide - reduced + beta-alanine in the cytosol. beta-Aminopropion aldehyde:NAD+ oxidoreductase, encoded by LOC100757658 or Aldh7a1 or Aldh9a1 or Aldh1b1 or Aldh1a2 or LOC100761706.
- atp c10h12n5o13p3 + beta-alanine + l-histidine → proton + phosphate + adp c10h12n5o10p2 + l-carnosine in the cytosol. carnosine synthase, encoded by Carns1.
- h2o + l-carnosine → beta-alanine + l-histidine in the cytosol. Nalpha-(beta-alanyl)-L-histidine hydrolase IR, encoded by Cndp1 or Cndp2.
- h2o + acryloyl-coa(4-) → 3-hydroxypropionyl-coa in the mitochondrion. Propenoyl-CoA hydrolase (m) (EC 4.2.1.116, 4.2.1.17), encoded by Echs1 or (Hadha and Hadhb) or Auh or Ehhadh.
- h2o + 3-hydroxypropionyl-coa → coenzyme a + proton + 3-hydroxypropanoate in the mitochondrion. 3-hydroxyisobutyryl-Coenzyme A hydrolase (mitochondrial) (EC 3.1.2.4), encoded by Hibch.
- h2o + o2 + spermidine → hydrogen peroxide + 4-aminobutanal + 1 3 diaminopropane c3h12n2 in the cytosol. Spermidine:(acceptor) oxidoreductase, encoded by Smox.

Genes: Aldh2, LOC100757658, Aldh7a1, Aldh9a1, Aldh1b1, Aldh1a2, LOC100761706, Carns1, Cndp1, Cndp2, Echs1, Hadha, Hadhb, Auh, Ehhadh, Smox, Hibch

Subsystem: BETA-ALANINE METABOLISM